porphyrin and chlorophyll metabolism in Arabidopsis thaliana
Subsystem of Model Exported from COBRA Toolbox (emilpaulitz/PCM), a genome-scale metabolic model of Arabidopsis thaliana. It holds 30 reactions and 32 genes.

reaction | equation | compartment | EC | gene rule | PMID
chlorophyllide-a:NADP+ oxidoreductase | Nicotinamide adenine dinucleotide phosphate - reduced + Divinyl chlorophyllide a <-> Nicotinamide adenine dinucleotide phosphate + H+, proton + Chlorophyllide a | chloroplast | 1.3.1.75 | LOC116263581 or lcl_NC_045138.2_prot_XP_031473549.2_3071 or lcl_NC_045138.2_prot_XP_031484800.1_2171 | -
Chlorophyllide-a:NADP+ 7,8-oxidoreductase | Nicotinamide adenine dinucleotide phosphate + Chlorophyllide a <-> Nicotinamide adenine dinucleotide phosphate - reduced + H+, proton + Protochlorophyllide | chloroplast | 1.3.1.33 | LOC116252384 | -
L-glutamate-semialdehyde: NADP+ oxidoreductase(L-glutamyl-tRNA(Glu)-forming) | Nicotinamide adenine dinucleotide phosphate - reduced + H+, proton + L-Glutamyl-tRNA(Glu) <-> Nicotinamide adenine dinucleotide phosphate + tRNA(Glu) + S-4-Amino-5-oxopentanoate | chloroplast | 1.2.1.70 | LOC116251353 or LOC116253667 | -
(S)-4-Amino-5-oxopentanoate 4,5-aminomutase | S-4-Amino-5-oxopentanoate -> 5-Aminolevulinate | chloroplast | 5.4.3.8 | lcl_NC_045144.1_prot_XP_031491082.1_1311 | -
porphobilinogen synthase | 2 5-Aminolevulinate -> 2 H2O, water + H+, proton + Porphobilinogen | chloroplast | 4.2.1.24 | LOC116250542 | -
uroporphyrinogen I synthetase d0 | H2O, water + 4 Porphobilinogen -> 4 Ammonia + Hydroxymethylbilane | chloroplast | 2.5.1.61 | LOC116264846 or LOC116267607 | -
URO-synthase_d0 | Hydroxymethylbilane <-> H2O, water + Uroporphyrinogen_III | chloroplast | 4.2.1.75 | - | -
Mg-protoporphyrin IX magnesio-lyase d0 | H2O, water + Adenosine 5-triphosphate + Magnesium_cation + Protoporphyrin <-> Adenosine 5-diphosphate + Orthophosphate + 3 H+, proton + Magnesium_protoporphyrin | chloroplast | 6.6.1.1 | (lcl_NC_045139.1_prot_XP_031476906.1_2848 and CHLI1 [At4g18480] and lcl_NC_045150.1_prot_XP_031504289.1_503) or (lcl_NC_045139.1_prot_XP_031476906.1_2848 and lcl_NC_045150.1_prot_XP_031504289.1_503 and CHLI2 [At5g45930]) | -
chlorophyllide-a:NADP+ 7,8-oxidoreductase | Nicotinamide adenine dinucleotide phosphate + Divinyl chlorophyllide a <-> Nicotinamide adenine dinucleotide phosphate - reduced + 3 H+, proton + Divinylprotochlorophyllide | chloroplast | 1.3.1.33 | LOC116252384 | -
chlorophyllide-a:NADP+ oxidoreductase | Nicotinamide adenine dinucleotide phosphate - reduced + H+, proton + Divinylprotochlorophyllide -> Nicotinamide adenine dinucleotide phosphate + Protochlorophyllide | chloroplast | 1.3.1.75 | LOC116263581 or lcl_NC_045138.2_prot_XP_031473549.2_3071 or lcl_NC_045138.2_prot_XP_031484800.1_2171 | -
chlorophyllide-a,NADPH:oxygen 7(1)-oxidoreductase (hydroxylating) | Nicotinamide adenine dinucleotide phosphate - reduced + O2, oxygen + H+, proton + Chlorophyllide a -> H2O, water + Nicotinamide adenine dinucleotide phosphate + 7(1)-Hydroxychlorophyllide_a | chloroplast | 1.14.13.122 | LOC116246247 | -
7-hydroxymethyl chlorophyll a reductase | 2 H+, proton + 2 Reduced ferredoxin + 7(1)-Hydroxychlorophyll_a <-> H2O, water + 2 Oxidized ferredoxin + [PR010401] Chlorophyll_a | chloroplast | 1.17.7.2 | lcl_NC_045149.1_prot_XP_031503389.1_1308 | -
Fe(II):oxygen oxidoreductase; | O2, oxygen + 4 H+, proton + 4 Fe2+ <-> 2 H2O, water + 4 Fe3+ | chloroplast | 1.16.3.1 | FER4 [At2g40300] or FER1 [At5g01600] or FER2 [At3g11050] or FER3 [At3g56090] | -
chlorophyll synthase | H+, proton + Chlorophyllide a + [PR010401] Phytyl_diphosphate <-> Diphosphate, Pyrophosphate + [PR010401] Chlorophyll_a | chloroplast | 2.5.1.62 | LOC116255104 or lcl_NC_045142.1_prot_XP_031486717.1_1186 or lcl_NC_045142.1_prot_XP_031486718.1_1185 | -
chlorophyll synthase | 2 H+, proton + [PR010401] Phytyl_diphosphate + Chlorophyllide_b <-> Diphosphate, Pyrophosphate + [PR010401] Chlorophyll_b | chloroplast | 2.5.1.62 | LOC116255104 or lcl_NC_045142.1_prot_XP_031486717.1_1186 or lcl_NC_045142.1_prot_XP_031486718.1_1185 | -
chlorophyllide b reductase d0 | Nicotinamide adenine dinucleotide + 7(1)-Hydroxychlorophyll_a <-> Nicotinamide adenine dinucleotide - reduced + [PR010401] Chlorophyll_b | chloroplast | 1.1.1.294 | LOC116247689 or LOC116256716 | -
chlorophyllide b reductase d0 | Nicotinamide adenine dinucleotide phosphate + 7(1)-Hydroxychlorophyll_a <-> Nicotinamide adenine dinucleotide phosphate - reduced + [PR010401] Chlorophyll_b | chloroplast | 1.1.1.294 | LOC116247689 or LOC116256716 | -
7(1)-hydroxychlorophyllide-a,NADPH:oxygen 7(1)-oxidoreductase | Nicotinamide adenine dinucleotide phosphate - reduced + O2, oxygen + H+, proton + 7(1)-Hydroxychlorophyllide_a -> 2 H2O, water + Nicotinamide adenine dinucleotide phosphate + Chlorophyllide_b | chloroplast | 1.14.13.122 | LOC116246247 | -
chlorophyllide b reductase d0 | Nicotinamide adenine dinucleotide + 7(1)-Hydroxychlorophyllide_a <-> Nicotinamide adenine dinucleotide - reduced + H+, proton + Chlorophyllide_b | chloroplast | 1.1.1.294 | LOC116247689 or LOC116256716 | -
chlorophyllide-a oxygenase | 2 Nicotinamide adenine dinucleotide phosphate - reduced + 2 O2, oxygen + 2 H+, proton + Chlorophyllide a -> 3 H2O, water + 2 Nicotinamide adenine dinucleotide phosphate + Chlorophyllide_b | chloroplast | 1.14.13.122 | LOC116246247 | -
chlorophyllide b reductase d0 | Nicotinamide adenine dinucleotide phosphate + 7(1)-Hydroxychlorophyllide_a <-> Nicotinamide adenine dinucleotide phosphate - reduced + H+, proton + Chlorophyllide_b | chloroplast | 1.1.1.294 | LOC116247689 or LOC116256716 | -
uroporphyrinogen III decarboxylase d0 | 4 H+, proton + Uroporphyrinogen_III -> 4 CO2, carbon dioxide + Coproporphyrinogen_III | chloroplast | 4.1.1.37 | LOC116249010 or LOC116267087 | -
coproporphyrinogen III oxidase d0 | O2, oxygen + 2 H+, proton + Coproporphyrinogen_III -> 2 H2O, water + 2 CO2, carbon dioxide + Protoporphyrinogen_IX | chloroplast | 1.3.3.3 | LOC116264821 | -
protoporphyrinogen-IX:oxygen oxidoreductase | 3 O2, oxygen + Protoporphyrinogen_IX -> 3 Hydrogen peroxide + Protoporphyrin | chloroplast | 1.3.3.4 | - | -
protoheme ferro-lyase (protoporphyrin-forming) | Protoporphyrin + Fe2+ <-> 2 H+, proton + Heme | chloroplast | 4.98.1.1 | FC1 [At5g26030] or FC2 [At2g30390] | -
magnesium-protoporphyrin IX monomethyl ester (oxidative) cyclase | Nicotinamide adenine dinucleotide phosphate - reduced + O2, oxygen + H+, proton + Magnesium protoporphyrin monomethyl ester -> H2O, water + Nicotinamide adenine dinucleotide phosphate + 13(1)-Hydroxy-magnesium-protoporphyrin IX 13-monomethyl ester | chloroplast | 1.14.13.81 | LOC116259868 or LOC116264152 | -
magnesium-protoporphyrin IX monomethyl ester (oxidative) cyclase | Nicotinamide adenine dinucleotide phosphate - reduced + O2, oxygen + H+, proton + 13(1)-Hydroxy-magnesium-protoporphyrin IX 13-monomethyl ester -> 2 H2O, water + Nicotinamide adenine dinucleotide phosphate + 13(1)-Oxo-magnesium-protoporphyrin IX 13-monomethyl ester | chloroplast | 1.14.13.81 | LOC116259868 or LOC116264152 | -
magnesium-protoporphyrin IX monomethyl ester (oxidative) cyclase | Nicotinamide adenine dinucleotide phosphate - reduced + O2, oxygen + 13(1)-Oxo-magnesium-protoporphyrin IX 13-monomethyl ester -> 2 H2O, water + Nicotinamide adenine dinucleotide phosphate + Divinylprotochlorophyllide | chloroplast | 1.14.13.81 | LOC116259868 or LOC116264152 | -
S-adenosyl-L-methionine:magnesium-protoporphyrin-IX O-methyltransferase | S-Adenosylmethionine + Magnesium_protoporphyrin <-> Adenosylhomocysteine + Magnesium protoporphyrin monomethyl ester | chloroplast | 2.1.1.11 | - | -
glutamate-tRNA synthetase | Adenosine 5-triphosphate + Glutamate + tRNA(Glu) -> Diphosphate, Pyrophosphate + Adenosine 5-monophosphate + L-Glutamyl-tRNA(Glu) | chloroplast | 6.1.1.17 | - | -